One subsystem of iCZ843_M_2 (abzuniga22/gem3), a genome-scale metabolic model of an organism or community that the file does not name: 7 reactions and 5 genes.
The model file names no subsystems; reactions are grouped by the subsystem or pathway that their identifiers have in BiGG, VMH, KEGG or MetaCyc, so a group may be only a fragment of its pathway.

1. 10-Formyltetrahydrofolate:L-glutamate ligase (ADP-forming), EC 6.3.2.17
   10-Formyltetrahydrofolate + ATP + L-Glutamate => 10-Formyltetrahydrofolyl L-glutamate + ADP + Phosphate  (mitochondrion)
   Genes: (genemark_Scaffold_89-abinit-gene-0.34) or (maker_Scaffold_2187-snap-gene-0.47)

2. Dihydrofolate:NAD+ oxidoreductase, EC 1.5.1.3
   Folate + H+ + Nicotinamide adenine dinucleotide - reduced => 7,8-Dihydrofolate + Nicotinamide adenine dinucleotide  (cytoplasm)
   Genes: maker_Scaffold_2594-augustus-gene-0.16

3. 2-Amino-4-hydroxy-6-hydroxymethyl-7,8-dihydropteridine:4-aminobenzoate 2-amino-4-hydroxydihydropteridine-6-methenyltransferase
   2-Amino-4-hydroxy-6-hydroxymethyl-7,8-dihydropteridine + 4-Aminobenzoate => Dihydropteroate + H2O  (cytoplasm)

4. gamma-glutamyl hydrolase, EC 3.4.17.11
   H2O + Tetrahydrofolyl-[Glu](2) => L-Glutamate + H+ + 5,6,7,8-Tetrahydrofolate  (cytoplasm)
   Genes: (maker_Scaffold_1600-augustus-gene-0.4) or (maker_Scaffold_374-snap-gene-0.188)

5. 10-Formyltetrahydrofolate:L-glutamate ligase (ADP-forming), EC 6.3.2.17
   10-Formyltetrahydrofolate + ATP + L-Glutamate => 10-Formyltetrahydrofolyl L-glutamate + ADP + Phosphate  (cytoplasm)
   Genes: (maker_Scaffold_2187-snap-gene-0.47) or (genemark_Scaffold_89-abinit-gene-0.34)

6. 5,6,7,8-Tetrahydrofolate:NAD+ oxidoreductase, EC 1.5.1.3
   Folate + 2 H+ + 2 Nicotinamide adenine dinucleotide - reduced => 2 Nicotinamide adenine dinucleotide + 5,6,7,8-Tetrahydrofolate  (cytoplasm)
   Genes: maker_Scaffold_2594-augustus-gene-0.16

7. 5,6,7,8-Tetrahydrofolate:NADP+ oxidoreductase, EC 1.5.1.3
   Folate + 2 H+ + 2 Nicotinamide adenine dinucleotide phosphate - reduced => 2 Nicotinamide adenine dinucleotide phosphate + 5,6,7,8-Tetrahydrofolate  (cytoplasm)
   Genes: maker_Scaffold_2594-augustus-gene-0.16

Subsystem: Folate biosynthesis